A KEGG organism pathway
Organism: Bacillus velezensis SQR9 (Prokaryotes > Bacteria > Bacilli > Bacillus)
The steps and any description are KEGG's general ones. This genome's genes are matched to them by orthology.

Reactions
- 3-Oxo-OPC8-CoA => OPC6-CoA. OPC6-CoA + Acetyl-CoA <=> CoA + 3-Oxo-OPC8-CoA (R07891, EC 2.3.1.16). Catalysed by acetyl-CoA acyltransferase: yusK (V529_32520).
- 3-Oxo-OPC6-CoA => OPC4-CoA. OPC4-CoA + Acetyl-CoA <=> CoA + 3-Oxo-OPC6-CoA (R07895, EC 2.3.1.16). Catalysed by acetyl-CoA acyltransferase: yusK.
- 3-Oxo-OPC4-CoA => (+)-7-Isojasmonic acid CoA. (+)-7-Isojasmonic acid CoA + Acetyl-CoA <=> CoA + 3-Oxo-OPC4-CoA (R07899, EC 2.3.1.16). Catalysed by acetyl-CoA acyltransferase: yusK.

The pathway described above: alpha-Linolenic acid metabolism - Bacillus velezensis SQR9
KEGG pathway bamy00592
Class: Metabolism > Lipid metabolism
